Fatty acid elongation in Turicibacter sanguinis
Subsystem of 154288.73 (emmamglass/ProbioticsAndWomensHealth), a genome-scale metabolic model of Turicibacter sanguinis. It holds 7 reactions and 1 gene.
The model file names no subsystems; reactions are grouped by the subsystem or pathway that their identifiers have in BiGG, VMH, KEGG or MetaCyc, so a group may be only a fragment of its pathway.
Gene identifiers with a prefix, such as dex:HWD60_13890, appear to be sequence matches in KEGG and can belong to other species.

1. Enoyl-Coa Hydratase (C8:0) (rxn34729_c), EC 4.2.1.17, 4.2.1.74
   (S)-Hydroxyoctanoyl-CoA <-> (2E)-Octenoyl-CoA + H2O  (cytosol)
   Genes: dex:HWD60_13890

2. Enoyl-Coa Hydratase (C6:0) (rxn34728_c), EC 4.2.1.-, 4.2.1.17, 4.2.1.74
   (S)-Hydroxyhexanoyl-CoA <-> (2E)-Hexenoyl-CoA + H2O  (cytosol)
   Genes: dex:HWD60_13890

3. Enoyl-Coa Hydratase (C14:0) (rxn34732_c), EC 4.2.1.17, 4.2.1.74
   (S)-3-Hydroxytetradecanoyl-CoA <-> (2E)-Tetradecenoyl-CoA + H2O  (cytosol)
   Genes: dex:HWD60_13890

4. Enoyl-Coa Hydratase (C12:0) (rxn34731_c), EC 4.2.1.17, 4.2.1.74
   (S)-3-Hydroxydodecanoyl-CoA <-> (2E)-Dodecenoyl-CoA + H2O  (cytosol)
   Genes: dex:HWD60_13890

5. Enoyl-Coa Hydratase (C10:0) (rxn34730_c), EC 4.2.1.17, 4.2.1.74
   (S)-Hydroxydecanoyl-CoA <-> (2E)-Decenoyl-CoA + H2O  (cytosol)
   Genes: dex:HWD60_13890

6. (3S)-3-Hydroxyacyl-CoA hydro-lyase (rxn06216_c), EC 4.2.1.-, 4.2.1.134, 4.2.1.17
   (S)-3-Hydroxyacyl-CoA <-> trans-2-Enoyl-CoA + H2O  (cytosol)
   Genes: dex:HWD60_13890

7. Enoyl-Coa Hydratase (C16:0) (rxn34733_c), EC 4.2.1.17, 4.2.1.74
   (S)-3-Hydroxyhexadecanoyl-CoA <-> (2E)-Hexadecenoyl-CoA + H2O  (cytosol)
   Genes: dex:HWD60_13890